Staphylococcus aureus subsp. aureus MRSA252 SEED model (ModelSEED/ProjectNotebooks): Butanol Biosynthesis
Organism: Staphylococcus aureus subsp. aureus MRSA252
3 reactions and 4 genes.

- (S)-3-Hydroxybutyryl-CoA <-> H2O + Crotonyl-CoA in the cytosol. (S)-3-Hydroxybutanoyl-CoA hydro-lyase (EC 4.2.1.17), encoded by peg.212.
- NADH + H+ + Crotonyl-CoA -> NAD + Butyryl-CoA in the cytosol. Butanoyl-CoA:(acceptor) 2,3-oxidoreductase (EC 1.3.1.44), encoded by (peg.164) or (peg.2241).
- Acetyl-CoA + Formate <-> CoA + Pyruvate in the cytosol. Acetyl-CoA:formate C-acetyltransferase (EC 2.3.1.54), encoded by peg.205.

Genes: peg.164, peg.2241, peg.212, peg.205